Sphingolipid metabolism in Lactobacillus crispatus
Subsystem of Lactobacillus crispatus strain UMNLC4 (Tjmoutinho/Lactobacillus), a genome-scale metabolic model of Lactobacillus crispatus. It holds 4 reactions and 4 genes.
The model file names no subsystems; reactions are grouped by the subsystem or pathway that their identifiers have in BiGG, VMH, KEGG or MetaCyc, so a group may be only a fragment of its pathway.

- H2O + LacCer <-> Galactose + Glucocerebroside in the cytosol. beta-D-Galactosyl-1,4-beta-D-glucosylceramide galactohydrolase (EC 3.2.1.23), encoded by 47770__SBML_DOTESBML_DOT__peg_._1870.
- H2O + LacCer <-> beta D-Galactose + Glucocerebroside in the cytosol. beta-D-Galactosyl-1,4-beta-D-glucosylceramide galactohydrolase (EC 3.2.1.23), encoded by 47770__SBML_DOTESBML_DOT__peg_._1870.
- H2O + Sphingomyelin <-> H+ + Ceramide + Phosphocholine in the cytosol. Sphingomyelin cholinephosphohydrolase (EC 3.1.4.12), encoded by 47770__SBML_DOTESBML_DOT__peg_._530.
- Neu5Ac + Cerebroside <-> H2O + GM4 in the cytosol. Acylneuraminyl hydrolase (EC 3.2.1.18), encoded by 47770__SBML_DOTESBML_DOT__peg_._1848 or 47770__SBML_DOTESBML_DOT__peg_._627.

Genes: 47770__SBML_DOTESBML_DOT__peg_._1870, 47770__SBML_DOTESBML_DOT__peg_._530, 47770__SBML_DOTESBML_DOT__peg_._1848, 47770__SBML_DOTESBML_DOT__peg_._627